AGORA 1.03 Leptotrichia buccalis C-1013-b: Valine, leucine, and isoleucine metabolism
Organism: Leptotrichia buccalis C-1013-b
23 reactions and 17 genes.

- (R)-2,3-Dihydroxy-3-methylbutanoate → 3-methyl-2-oxobutanoate + H2O in the cytosol. dihydroxy-acid dehydratase (2,3-dihydroxy-3-methylbutanoate) (EC 4.2.1.9), encoded by 523794.5.peg.1780.
- 3-Carboxy-3-hydroxy-4-methylpentanoate + CoA + H+ ⇌ 3-methyl-2-oxobutanoate + Acetyl-CoA + H2O in the cytosol. 3-methyl-2-oxobutanoate synthase, encoded by 523794.5.peg.1772.
- 3-methyl-2-oxobutanoate + CoA + NAD+ → CO2 + isobutyryl-CoA(4-) + NADH in the cytosol. 2-oxoisovalerate dehydrogenase (acylating; 3-methyl-2-oxobutanoate) (EC 1.2.1.25), no gene assigned.
- 2-Oxoglutarate + L-valine ⇌ 3-methyl-2-oxobutanoate + L-glutamate(1-) in the cytosol. Valine Transaminase (EC 2.6.1.42, 2.6.1.6), encoded by 523794.5.peg.380.
- 2-Oxoglutarate + L-isoleucine ⇌ 3-methyl-2-oxopentanoate + L-glutamate(1-) in the cytosol. Isoleucine Transaminase (EC 2.6.1.42), encoded by 523794.5.peg.380.
- 3-methyl-2-oxopentanoate + CoA + NAD+ → 2-methylbutanoyl-CoA(4-) + CO2 + NADH in the cytosol. 2-oxoisovalerate dehydrogenase (acylating; 3-methyl-2-oxopentanoate) (EC 1.2.1, 1.2.1.25), encoded by unknown gene.
- 2-Oxoglutarate + L-leucine ⇌ 4-methyl-2-oxopentanoate + L-glutamate(1-) in the cytosol. Leucine Transaminase (EC 2.6.1.42, 2.6.1.6, 2.6.1.67), encoded by 523794.5.peg.380.
- 4-methyl-2-oxopentanoate + CoA + NAD+ ⇌ CO2 + Isovaleryl-CoA + NADH in the cytosol. 2-oxoisovalerate dehydrogenase (acylating; 4-methyl-2-oxopentaoate) (EC 1.2.1, 1.2.1.25), encoded by unknown gene.
- 3-hydroxy-2-methylpropanoate + NAD+ → 2-methyl-3-oxopropanoate + H+ + NADH in the cytosol. 3 hydroxyisobutyrate dehydrogenase, encoded by (g.1972.peg.1641 or g.1972.peg.1572) or (g.1972.peg.1572 or g.1972.peg.1641).
- 3-Carboxy-2-hydroxy-4-methylpentanoate + NAD+ ⇌ 3-Carboxy-4-methyl-2-oxopentanoate + H+ + NADH in the cytosol. 3-isopropylmalate dehydrogenase (EC 1.1.1.85), encoded by 523794.5.peg.1731 or 523794.5.peg.1741.
- 3-Carboxy-4-methyl-2-oxopentanoate + H+ → 4-methyl-2-oxopentanoate + CO2 in the cytosol. 2-Oxo-4-methyl-3-carboxypentanoate decarboxylation (EC 1.1.1.85), encoded by g.1972.peg.765 or g.1972.peg.149.
- 3-Carboxy-2-hydroxy-4-methylpentanoate ⇌ 2-Isopropylmaleate + H2O in the cytosol. 3-isopropylmalate dehydratase (EC 4.2.1.33), encoded by 523794.5.peg.1751 or 523794.5.peg.1752.
- 2-Isopropylmaleate + H2O ⇌ 3-Carboxy-3-hydroxy-4-methylpentanoate in the cytosol. 2-isopropylmalate hydratase (EC 4.2.1.33), encoded by g.1972.peg.366 or g.1972.peg.299 or (g.1972.peg.299 and g.1972.peg.366).
- (R)-2,3-Dihydroxy-3-methylbutanoate + NADP+ ⇌ (S)-2-Acetolactate + H+ + NADPH in the cytosol. ketol-acid reductoisomerase (2,3-dihydroxy-3-methylbutanoate) (EC 1.1.1.383, 1.1.1.86), encoded by 523794.5.peg.1724.
- (S)-2-Acetolactate + Thiamine diphosphate ⇌ Hydroxy ethyl Thiamin diphosphate + pyruvate in the cytosol. 2-Acetolactate pyruvate-lyase (carboxylating) (EC 2.2.1.6), encoded by 523794.5.peg.1775 or 523794.5.peg.1776.
- 2-Oxobutanoate + Hydroxy ethyl Thiamin diphosphate ⇌ (S)-2-Aceto-2-hydroxybutanoate + Thiamine diphosphate in the cytosol. (S)-2-Aceto-2-hydroxybutanoate pyruvate-lyase (carboxylating), encoded by 523794.5.peg.1775 or 523794.5.peg.1776.
- (S)-2-Aceto-2-hydroxybutanoate ⇌ (R)-3-Hydroxy-3-methyl-2-oxopentanoate in the cytosol. (S)-2-Aceto-2-hydroxybutanoate isomerase, encoded by g.1972.peg.797 or g.1972.peg.797.
- (R)-2,3-Dihydroxy-3-methylpentanoate + NADP+ ⇌ (R)-3-Hydroxy-3-methyl-2-oxopentanoate + H+ + NADPH in the cytosol. (R)-2,3-Dihydroxy-3-methylpentanoate:NADP+ oxidoreductase, encoded by g.1972.peg.797 or g.1972.peg.797.
- (S)-2-Aceto-2-hydroxybutanoate + H+ + NADPH ⇌ (R)-2,3-Dihydroxy-3-methylpentanoate + NADP+ in the cytosol. ketol-acid reductoisomerase (2-Acetolactate) (EC 1.1.1.86), encoded by 523794.5.peg.1724.
- (R)-2,3-Dihydroxy-3-methylpentanoate → 3-methyl-2-oxopentanoate + H2O in the cytosol. Dihydroxy-acid dehydratase (2,3-dihydroxy-3-methylpentanoate) (EC 4.2.1.9), encoded by 523794.5.peg.1780.
- H+ + pyruvate + Thiamine diphosphate → CO2 + Hydroxy ethyl Thiamin diphosphate in the cytosol. pyruvatethiamin diphosphate acetaldehydetransferase, encoded by 523794.5.peg.1775 or 523794.5.peg.1776.
- (S)-2-Acetolactate ⇌ 2-Oxo-3-hydroxyisovalerate in the cytosol. (S)-2-Acetolactate isomerase, encoded by g.1972.peg.797.
- (R)-2,3-Dihydroxy-3-methylbutanoate + NADP+ ⇌ 2-Oxo-3-hydroxyisovalerate + H+ + NADPH in the cytosol. ketol-acid reductoisomerase (2,3-dihydroxy-3-methylbutanoate), encoded by 523794.5.peg.1724.

Genes: g.1972.peg.797, 523794.5.peg.1772, 523794.5.peg.1775, 523794.5.peg.1776, 523794.5.peg.1780, g.1972.peg.1641, g.1972.peg.1572, 523794.5.peg.380, 523794.5.peg.1731, 523794.5.peg.1741, 523794.5.peg.1751, 523794.5.peg.1752, g.1972.peg.366, g.1972.peg.299, 523794.5.peg.1724, g.1972.peg.765, g.1972.peg.149